A KEGG organism pathway
Organism: Nostoc sp. UHCC 0302 (Prokaryotes > Bacteria > Cyanobacteriota > Nostoc)
The steps and any description are KEGG's general ones. This genome's genes are matched to them by orthology.
Only part of this genome's gene assignments is listed here.

## Reactions
* L-Selenocysteine => L-Alanine + Hydrogen selenide. L-Selenocysteine + Reduced acceptor <=> Hydrogen selenide + L-Alanine + Acceptor (R03599, EC 4.4.1.16). Catalysed by cysteine desulfurase / selenocysteine lyase: WKK05_21165.
* Selenate => Adenylyl selenate. ATP + Selenate <=> Diphosphate + Adenylyl selenate (R04929, EC 2.7.7.4). Catalysed by sulfate adenylyltransferase: sat (WKK05_27905).
* Selenohomocysteine => L-Selenomethionine. Selenohomocysteine + 5-Methyltetrahydropteroyltri-L-glutamate <=> L-Selenomethionine + Tetrahydropteroyltri-L-glutamate (R09365, EC 2.1.1.13). Catalysed by 5-methyltetrahydrofolate--homocysteine methyltransferase: metH (WKK05_29115).
* L-Selenomethionine => Selenomethionyl-tRNA(Met). ATP + L-Selenomethionine + tRNA(Met) <=> AMP + Diphosphate + Selenomethionyl-tRNA(Met) (R04773, EC 6.1.1.10). Catalysed by methionyl-tRNA synthetase: metG (WKK05_31365).

The pathway described above: Selenocompound metabolism - Nostoc sp. UHCC 0302
KEGG pathway nosz00450
Class: Metabolism > Metabolism of other amino acids
